Pathway: Selenocompound metabolism - Acidithiobacillus caldus SM-1
KEGG pathway acu00450
Organism: Acidithiobacillus caldus SM-1 (Prokaryotes > Bacteria > other Pseudomonadota > Acidithiobacillus)
Projected from a reference pathway through KEGG orthologs, so not all of it need apply to this organism.
Class: Metabolism > Metabolism of other amino acids

Reactions
  Selenate => Adenylyl selenate. ATP + Selenate <=> Diphosphate + Adenylyl selenate (R04929, EC 2.7.7.4). Catalysed by sulfate adenylyltransferase: Atc_2207.
  L-Selenocysteine => L-Selenocystathionine. O-Phosphorylhomoserine + L-Selenocysteine <=> L-Selenocystathionine + Orthophosphate (R04944, EC 2.5.1.48). Catalysed by cystathionine gamma-synthase: Atc_m067.
  L-Selenocystathionine => Selenohomocysteine. L-Selenocystathionine + H2O <=> Selenohomocysteine + Ammonia + Pyruvate (R04941, EC 4.4.1.13). Catalysed by cysteine-S-conjugate beta-lyase: Atc_2633.
  Selenohomocysteine => L-Selenomethionine. Selenohomocysteine + 5-Methyltetrahydropteroyltri-L-glutamate <=> L-Selenomethionine + Tetrahydropteroyltri-L-glutamate (R09365, EC 2.1.1.14). Catalysed by 5-methyltetrahydropteroyltriglutamate--homocysteine methyltransferase: Atc_2679.
  L-Selenomethionine => Selenomethionyl-tRNA(Met). ATP + L-Selenomethionine + tRNA(Met) <=> AMP + Diphosphate + Selenomethionyl-tRNA(Met) (R04773, EC 6.1.1.10). Catalysed by methionyl-tRNA synthetase: Atc_0412.
  L-Selenocysteine => L-Selenocystathionine. O-Succinyl-L-homoserine + L-Selenocysteine <=> L-Selenocystathionine + Succinate (R04946, EC 2.5.1.48). Catalysed by cystathionine gamma-synthase: Atc_m067.
  Selenite => Hydrogen selenide. Hydrogen selenide + 3 NADP+ + 3 H2O <=> Selenite + 3 NADPH + 5 H+ (R03596, EC 1.8.1.9). Catalysed by thioredoxin reductase (NADPH): Atc_2479.
  Methylselenic acid => Methaneselenol. 2 NADPH + 2 H+ + Methylselenic acid <=> 2 NADP+ + 2 H2O + Methaneselenol (R09372, EC 1.8.1.9). Catalysed by thioredoxin reductase (NADPH): Atc_2479.
